One subsystem of Lactobacillus jensenii MD IIE-70(2) (Tjmoutinho/Lactobacillus), a genome-scale metabolic model of Lactobacillus jensenii: 7 reactions and 9 genes.
The model file names no subsystems; reactions are grouped by the subsystem or pathway that their identifiers have in BiGG, VMH, KEGG or MetaCyc, so a group may be only a fragment of its pathway.

1. Succinate-semialdehyde:NADP+ oxidoreductase, EC 1.2.1.16, 1.2.1.79
   H2O + NADP + 4-Oxobutanoate => NADPH + Succinate + 2 H+  (cytosol)
   Genes: 1381119_._3_._peg_._1057 or 1381119_._3_._peg_._1058

2. L-Aspartate:ammonia ligase (AMP-forming), EC 6.3.1.1, 6.3.5.4
   ATP + NH3 + L-Aspartate => PPi + AMP + 2 H+ + L-Asparagine  (cytosol)
   Genes: 1381119_._3_._peg_._1577

3. Succinate-semialdehyde:NAD+ oxidoreductase, EC 1.2.1.16, 1.2.1.24
   H2O + NAD + 4-Oxobutanoate => NADH + Succinate + 2 H+  (cytosol)
   Genes: 1381119_._3_._peg_._1057 or 1381119_._3_._peg_._1058

4. Carbon-dioxide:ammonia ligase (ADP-forming,carbamate-phosphorylating), EC 6.3.4.16, 6.3.4.16-
   H2O + 2 ATP + CO2 + NH3 <=> 2 ADP + Phosphate + 3 H+ + Carbamoylphosphate  (cytosol)
   Genes: 1381119_._3_._peg_._1777 or 1381119_._3_._peg_._1778

5. L-Aspartate:2-oxoglutarate aminotransferase, EC 2.6.1.1
   2-Oxoglutarate + L-Aspartate <=> L-Glutamate + Oxaloacetate  (cytosol)
   Genes: 1381119_._3_._peg_._1079

6. L-Glutamate:ammonia ligase (ADP-forming), EC 6.3.1.2
   ATP + NH3 + L-Glutamate => ADP + Phosphate + L-Glutamine + H+  (cytosol)
   Genes: 1381119_._3_._peg_._633 or 1381119_._3_._peg_._634

7. L-aspartate:L-glutamine amido-ligase (AMP-forming), EC 6.3.5.4
   H2O + ATP + L-Aspartate + L-Glutamine => PPi + AMP + L-Glutamate + 2 H+ + L-Asparagine  (cytosol)
   Genes: 1381119_._3_._peg_._583

Genes: 1381119_._3_._peg_._1057, 1381119_._3_._peg_._1058, 1381119_._3_._peg_._583, 1381119_._3_._peg_._1577, 1381119_._3_._peg_._633, 1381119_._3_._peg_._634, 1381119_._3_._peg_._1777, 1381119_._3_._peg_._1778, 1381119_._3_._peg_._1079

Subsystem: Alanine, aspartate and glutamate metabolism